A KEGG organism pathway
Organism: Limosilactobacillus reuteri I5007 (Prokaryotes > Bacteria > Bacilli > Limosilactobacillus)
Projected from a reference pathway through KEGG orthologs, so not all of it need apply to this organism.

## Reactions
Nicotinate D-ribonucleotide <=> Deamino-NAD+. ATP + Nicotinate D-ribonucleotide <=> Diphosphate + Deamino-NAD+ (R03005, EC 2.7.7.18). Catalysed by nicotinate-nucleotide adenylyltransferase: LRI_0735.
Deamino-NAD+ => NAD+. ATP + Deamino-NAD+ + Ammonia <=> AMP + Diphosphate + NAD+ (R00189, EC 6.3.1.5). Catalysed by NAD+ synthase: nadE (LRI_1653).
Nicotinate D-ribonucleotide <=> Nicotinate. Nicotinate D-ribonucleotide + Diphosphate + ADP + Orthophosphate <=> Nicotinate + 5-Phospho-alpha-D-ribose 1-diphosphate + ATP + H2O + H+ (R01724, EC 6.3.4.21). Catalysed by nicotinate phosphoribosyltransferase: LRI_0559, LRI_1654.
Nicotinate D-ribonucleoside <=> Nicotinate. Nicotinate D-ribonucleoside + Orthophosphate <=> Nicotinate + alpha-D-Ribose 1-phosphate + H+ (R02295, EC 2.4.2.1). Catalysed by purine-nucleoside phosphorylase: LRI_1845.
Nicotinamide D-ribonucleotide <=> NAD+. ATP + Nicotinamide D-ribonucleotide <=> Diphosphate + NAD+ (R00137, EC 2.7.7.18). Catalysed by nicotinate-nucleotide adenylyltransferase: LRI_0735.
NAD+ => NADP+. ATP + NAD+ <=> ADP + NADP+ (R00104, EC 2.7.1.23). Catalysed by NAD+ kinase: ppnK (LRI_1339).
NAD+ => Nicotinamide. NAD+ + Histone N6-acetyl-L-lysine + H2O <=> Nicotinamide + Histone-L-lysine + O-Acetyl-ADP-ribose + H+ (R10633, EC 2.3.1.286). Catalysed by NAD-dependent protein deacetylase/lipoamidase: LRI_1748.
NAD+ => Nicotinamide. NAD+ + Protein N6-acetyl-L-lysine + H2O <=> Nicotinamide + Protein lysine + O-Acetyl-ADP-ribose + H+ (R10634, EC 2.3.1.286). Catalysed by NAD-dependent protein deacetylase/lipoamidase: LRI_1748.
Nicotinamide-beta-riboside <=> Nicotinamide. Nicotinamide-beta-riboside + Orthophosphate <=> Nicotinamide + alpha-D-Ribose 1-phosphate (R02294, EC 2.4.2.1). Catalysed by purine-nucleoside phosphorylase: LRI_1845.

This pathway is Nicotinate and nicotinamide metabolism - Limosilactobacillus reuteri I5007.
KEGG pathway lrt00760
Class: Metabolism > Metabolism of cofactors and vitamins
